# Cardiolipin Biosynthesis CL(14:0/14:1(9Z)/16:0/20:4(8Z,11Z,14Z,17Z)) (SMP0096337, PW097360)

Organism: Drosophila melanogaster
Category: Metabolic

## Description
Cardiolipin (CL) is an important component of the inner mitochondrial membrane where it constitutes about 20% of the total lipid composition. It is essential for the optimal function of numerous enzymes that are involved in mitochondrial energy metabolism (Wikipedia). Cardiolipin biosynthesis occurs mainly in the mitochondria, but there also exists an alternative synthesis route for CDP-diacylglycerol that takes place in the endoplasmic reticulum. This second route may supplement this pathway. All membrane-localized enzymes are coloured dark green in the image. First, dihydroxyacetone phosphate (or glycerone phosphate) from glycolysis is used by the cytosolic enzyme glycerol-3-phosphate dehydrogenase [NAD(+)] to synthesize sn-glycerol 3-phosphate. Second, the mitochondrial outer membrane enzyme glycerol-3-phosphate acyltransferase esterifies an acyl-group to the sn-1 position of sn-glycerol 3-phosphate to form 1-acyl-sn-glycerol 3-phosphate (lysophosphatidic acid or LPA). Third, the enzyme 1-acyl-sn-glycerol-3-phosphate acyltransferase converts LPA into phosphatidic acid (PA or 1,2-diacyl-sn-glycerol 3-phosphate) by esterifying an acyl-group to the sn-2 position of the glycerol backbone. PA is then transferred to the inner mitochondrial membrane to continue cardiolipin synthesis. Fourth, magnesium-dependent phosphatidate cytidylyltransferase catalyzes the conversion of PA into CDP-diacylglycerol. Fifth, CDP-diacylglycerol--glycerol-3-phosphate 3-phosphatidyltransferase synthesizes phosphatidylglycerophosphate (PGP). Sixth, phosphatidylglycerophosphatase and protein-tyrosine phosphatase dephosphorylates PGP to form phosphatidylglycerol (PG). Last, cardiolipin synthase catalyzes the synthesis of cardiolipin by transferring a phosphatidyl group from a second CDP-diacylglycerol to PG. It requires a divalent metal cation cofactor.

## Reactions and transport
1. NADH + Dihydroxyacetone phosphate + Hydrogen Ion => NAD + Glycerol 3-phosphate; catalysed by Glycerol-3-phosphate dehydrogenase [NAD(+)], cytoplasmic (Gpdh)
2. Tetradecanoyl-CoA + Glycerol 3-phosphate => Coenzyme A + LPA(14:0/0:0); catalysed by BcDNA.GH07066 (mino)
3. LPA(14:0/0:0) + Myristoleoyl-CoA => Coenzyme A + PA(14:0/14:1(9Z)); catalysed by 1-acyl-sn-glycerol-3-phosphate acyltransferase (Agpat1)
4. Transport: PA(14:0/14:1(9Z)) [Mitochondrial Outer Membrane] => PA(14:0/14:1(9Z)) [Mitochondrial Inner Membrane]
5. PA(14:0/14:1(9Z)) + Cytidine triphosphate => CDP-DG(14:0/14:1(9Z)) + Pyrophosphate; catalysed by Phosphatidate cytidylyltransferase (CdsA-RA); EC 2.7.7.41
6. CDP-DG(14:0/14:1(9Z)) + Glycerol 3-phosphate => Cytidine monophosphate + PGP(14:0/14:1(9Z)); catalysed by CDP-diacylglycerol--glycerol-3-phosphate 3-phosphatidyltransferase (PL D); EC 2.7.8.5
7. Water + PGP(14:0/14:1(9Z)) => PG(14:0/14:1(9Z)) + Phosphate; catalysed by Phosphatidylglycerophosphatase and protein-tyrosine phosphatase 1 (PTPMT1)
8. CDP-DG(16:0/20:4(8Z,11Z,14Z,17Z)) + PG(14:0/14:1(9Z)) => Cytidine monophosphate + CL(14:0/14:1(9Z)/16:0/20:4(8Z,11Z,14Z,17Z)); catalysed by Probable cardiolipin synthase (CMP-forming) (CLS)

## Linked pathways
Glycolysis via Dihydroxyacetone phosphate

## Proteins
Phosphatidate cytidylyltransferase (CdsA-RA, B6IDT4); BcDNA.GH07066 (mino, Q9Y137); 1-acyl-sn-glycerol-3-phosphate acyltransferase (Agpat1, Q9VYJ4); Glycerol-3-phosphate dehydrogenase [NAD(+)], cytoplasmic (Gpdh, Q9VML0); CDP-diacylglycerol--glycerol-3-phosphate 3-phosphatidyltransferase (PL D, Q9VE36); Phosphatidylglycerophosphatase and protein-tyrosine phosphatase 1 (PTPMT1, Q9VCI6); Probable cardiolipin synthase (CMP-forming) (CLS, Q9VBN4)

## Metabolites
CDP-DG(14:0/14:1(9Z)); CDP-DG(16:0/20:4(8Z,11Z,14Z,17Z)); CL(14:0/14:1(9Z)/16:0/20:4(8Z,11Z,14Z,17Z)); Coenzyme A; Cytidine monophosphate; Cytidine triphosphate; Dihydroxyacetone phosphate; Glycerol 3-phosphate; Hydrogen Ion; LPA(14:0/0:0); Myristoleoyl-CoA; NAD; NADH; PA(14:0/14:1(9Z)); PG(14:0/14:1(9Z)); PGP(14:0/14:1(9Z)); Phosphate; Pyrophosphate; Tetradecanoyl-CoA; Water